molybdenum cofactor biosynthesis in Pseudomonas putida KT2440
Subsystem of RA11 (SystemsBioinformatics/pub-data), a genome-scale metabolic model of Pseudomonas putida KT2440. It holds 6 reactions and 9 genes.

- A(H2) + GTP + S-adenosyl-L-methionine => an oxidized electron carrier + 5'-deoxyadenosine + (8S)-3',8-cyclo-7,8-dihydroguanosine 5'-triphosphate + L-methionine + H+ in the system. GTP 3',8'-cyclase (EC 4.1.99.22), encoded by PP_1969 or PP_2482 or PP_4597.
- (8S)-3',8-cyclo-7,8-dihydroguanosine 5'-triphosphate => diphosphate + cyclic pyranopterin phosphate in the system. cyclic pyranopterin monophosphate synthase (EC 4.6.1.17), encoded by PP_1292.
- cyclic pyranopterin phosphate + 2 Thiocarboxylated-MPT-synthases + H2O => molybdopterin + 2 MPT-Synthases + 4 H+ in the system. molybdopterin synthase (EC 2.8.1.12), encoded by PP_1294.
- ATP + MPT-Synthases + H+ => Carboxyadenylated-MPT-synthases + diphosphate in the system. molybdopterin-synthase adenylyltransferase (EC 2.7.7.80), encoded by PP_0735.
- L-cysteine + -Cys- => L-alanine + C15812 in the system. cysteine desulfurase;L-cysteine:[protein cysteine] sulfurtransferase (EC 2.8.1.7), encoded by PP_0842 or PP_2435.
- molybdate + molybdopterin adenine dinucleotide + H+ => AMP + MoO2-molybdopterin cofactor + H2O in the system. molybdopterin molybdotransferase (EC 2.10.1.1), encoded by PP_2123.

Genes: PP_1294, PP_1969, PP_2482, PP_4597, PP_0842, PP_2435, PP_0735, PP_2123, PP_1292